sitosterol degradation to androstenedione in Isoalcanivorax pacificus
Subsystem of Alcanivorax-pacificus (paromita98/RECONSTRUCTION-OF-GENOME-SCALE-METABOLIC-MODEL), a genome-scale metabolic model of Isoalcanivorax pacificus. It holds 40 reactions and 2 genes.

1. Succinyl-CoA:acetyl-CoA C-acyltransferase (rxn00598_c0), EC 2.3.1.16
   CoA + 3-Oxoadipyl-CoA -> Acetyl-CoA + Succinyl-CoA  (cytosol)

2. acetyl-CoA:propanoyl-CoA 2-C-acetyltransferase (rxn00676_c0), EC 2.3.1.16
   Acetyl-CoA + Propionyl-CoA <-> CoA + 2-Methylacetoacetyl-CoA  (cytosol)

3. butanoyl-CoA:acetyl-CoA C-butanoyltransferase (rxn00874_c0), EC 2.3.1.16
   Acetyl-CoA + Butyryl-CoA <-> CoA + 3-Oxohexanoyl-CoA  (cytosol)

4. Octanoyl-CoA:acetyl-CoA C-acyltransferase (rxn02680_c0), EC 2.3.1.16
   Acetyl-CoA + Octanoyl-CoA <-> CoA + 3-Oxodecanoyl-CoA  (cytosol)

5. myristoyl-CoA:acetylCoA C-myristoyltransferase (rxn02804_c0), EC 2.3.1.16
   Acetyl-CoA + Myristoyl-CoA <-> CoA + 3-Oxopalmitoyl-CoA  (cytosol)

6. Decanoyl-CoA:acetyl-CoA C-acyltransferase (rxn03243_c0), EC 2.3.1.16
   Acetyl-CoA + Decanoyl-CoA <-> CoA + 3-Oxododecanoyl-CoA  (cytosol)

7. Hexanoyl-CoA:acetyl-CoA C-acyltransferase (rxn03248_c0), EC 2.3.1.16
   Acetyl-CoA + Hexanoyl-CoA <-> CoA + 3-Oxooctanoyl-CoA  (cytosol)

8. rxn03796 (rxn03796_c0), EC 2.3.1.16
   CoA + Benzoyl acetyl-CoA <-> H+ + Acetyl-CoA + Benzoyl-CoA  (cytosol)

9. Acyl-CoA:acetyl-CoA C-acyltransferase (rxn05831_c0), EC 2.3.1.16
   Acetyl-CoA + Acyl-CoA <-> CoA + 3-Oxoacyl-CoA  (cytosol)

10. Lauroyl-CoA:acetyl-CoA C-acyltransferase (rxn06510_c0), EC 2.3.1.16
   Acetyl-CoA + Lauroyl-CoA <-> CoA + 3-Oxotetradecanoyl-CoA  (cytosol)

11. rxn07681 (rxn07681_c0), EC 2.3.1.16
   Acetyl-CoA + OPC6-CoA <-> CoA + 3-Oxo-OPC8-CoA  (cytosol)

12. rxn07685 (rxn07685_c0), EC 2.3.1.16
   Acetyl-CoA + OPC4-CoA <-> CoA + 3-Oxo-OPC6-CoA  (cytosol)

13. rxn07689 (rxn07689_c0), EC 2.3.1.16
   Acetyl-CoA + (+)-7-Isojasmonic acid CoA <-> CoA + 3-Oxo-OPC4-CoA  (cytosol)

14. rxn07727 (rxn07727_c0), EC 2.3.1.16
   Acetyl-CoA + (4Z,7Z,10Z,13Z,16Z,19Z)-Docosahexaenoyl-CoA <-> CoA + (6Z,9Z,12Z,15Z,18Z,21Z)-3-Oxotetracosahexa-6,9,12,15,18,21-enoyl-CoA  (cytosol)

15. rxn07743 (rxn07743_c0), EC 2.3.1.16
   Acetyl-CoA + (4Z,7Z,10Z,13Z,16Z)-Docosapentaenoyl-CoA <-> CoA + (6Z,9Z,12Z,15Z,18Z)-3-Oxotetracosapenta-6,9,12,15,18-enoyl-CoA  (cytosol)

16. 7-methyl-3-oxo-6-octenoyl-CoA:acetyl-CoA C-acyltransferase (rxn07880_c0), EC 2.3.1.16
   CoA + 7-Methyl-3-oxo-6-octenoyl-CoA <-> Acetyl-CoA + 5-Methylhex-4-enoyl-CoA  (cytosol)

17. 3-methylcrotonyl-CoA:acetyl-CoA C-acyltransferase (rxn07884_c0), EC 2.3.1.16
   CoA + 5-Methyl-3-oxo-4-hexenoyl-CoA <-> H+ + Acetyl-CoA + Dimethylacryloyl-CoA  (cytosol)

18. 3beta-Hydroxyandrost-5-en-17-one:NAD+ 3-oxidoreductase/delta5-delta-4 isomerase (rxn01337_c0), EC 5.3.3.1
   NAD + DHA <-> H+ + NADH + Androstenedione  (cytosol)

19. 3beta-Hydroxyandrost-5-en-17-one:NADP+ 3-oxidoreductase (rxn01339_c0), EC 5.3.3.1
   NADP + DHA <-> H+ + NADPH + Androstenedione  (cytosol)

20. Pregnenolone:NAD+ 3-oxidoreductase (rxn01586_c0), EC 5.3.3.1
   NAD + Pregnenolone <-> H+ + NADH + Progesterone  (cytosol)

21. Pregnenolone:NADP+ 3-oxidoreductase (rxn01587_c0), EC 5.3.3.1
   NADP + Pregnenolone <-> H+ + NADPH + Progesterone  (cytosol)

22. Testosterone delta5-delat4-isomerase (rxn01809_c0), EC 5.3.3.1
   H+ + NADH + Testosterone <-> NAD + Androstenediol  (cytosol)

23. Testosterone delta5-delat4-isomerase (rxn01810_c0), EC 5.3.3.1
   H+ + NADPH + Testosterone <-> NADP + Androstenediol  (cytosol)

24. 3-Oxo-delta5-steroid delta5-delat4-isomerase (rxn01914_c0), EC 5.3.3.1
   3-Oxo-delta5-steroid <-> 3-Oxo-delta4-steroid  (cytosol)

25. Cortisol delta5-delat4-isomerase (rxn02038_c0), EC 5.3.3.1
   H+ + NADH + Cortisol <-> NAD + 11beta,17alpha,21-Trihydroxypregnenolone  (cytosol)

26. Cortisol delta5-delat4-isomerase (rxn02040_c0), EC 5.3.3.1
   H+ + NADPH + Cortisol <-> NADP + 11beta,17alpha,21-Trihydroxypregnenolone  (cytosol)

27. 17alpha-Hydroxypregnenolone:NAD+ 3-oxidoreductase (rxn02385_c0), EC 5.3.3.1
   NAD + 17alpha-Hydroxypregnenolone <-> H+ + NADH + 17alpha-Hydroxyprogesterone  (cytosol)

28. 17alpha-Hydroxypregnenolone:NADP+ 3-oxidoreductase (rxn02386_c0), EC 5.3.3.1
   NADP + 17alpha-Hydroxypregnenolone <-> H+ + NADPH + 17alpha-Hydroxyprogesterone  (cytosol)

29. 21-Hydroxypregnenolone:NAD+ 3-oxidoreductase (rxn02905_c0), EC 5.3.3.1
   NAD + 21-Hydroxypregnenolone <-> H+ + NADH + DOC  (cytosol)

30. 21-Hydroxypregnenolone:NADP+ 3-oxidoreductase (rxn02906_c0), EC 5.3.3.1
   NADP + 21-Hydroxypregnenolone <-> H+ + NADPH + DOC  (cytosol)

31. 16alpha-Hydroxyandrost-4-ene-3,17-dione delta5-delat4-isomerase (rxn03198_c0), EC 5.3.3.1
   H+ + NADH + 4-Androsten-16alpha-ol-3,17-dione <-> NAD + 16alpha-Hydroxydehydroepiandrosterone  (cytosol)

32. 16alpha-Hydroxyandrost-4-ene-3,17-dione delta5-delat4-isomerase (rxn03199_c0), EC 5.3.3.1
   H+ + NADPH + 4-Androsten-16alpha-ol-3,17-dione <-> NADP + 16alpha-Hydroxydehydroepiandrosterone  (cytosol)

33. 11-Deoxycortisol delta5-delat4-isomerase (rxn03317_c0), EC 5.3.3.1
   H+ + NADH + Cortodoxone <-> NAD + 17alpha,21-Dihydroxypregnenolone  (cytosol)

34. 11-Deoxycortisol delta5-delat4-isomerase (rxn03319_c0), EC 5.3.3.1
   H+ + NADPH + Cortodoxone <-> NADP + 17alpha,21-Dihydroxypregnenolone  (cytosol)

35. Delta5-3-ketosteroid isomerase (rxn07271_c0), EC 5.3.3.1
   Campesterol <-> Campest-4-en-3beta-ol  (cytosol)

36. 3-ketoacyl-CoA thiolase (rxn08767_c0), EC 2.3.1.16
   CoA + 3-Oxostearoyl-CoA -> H+ + Acetyl-CoA + Palmitoyl-CoA  (cytosol)

37. 3alpha,7alpha,12alpha-trihydroxy-5beta-cholanoyl-CoA:propanoyl-CoA C-acyltransferase (rxn02639_c0), EC 2.3.1.176, 2.3.1.154
   Propionyl-CoA + Choloyl-CoA <-> CoA + 3alpha,7alpha,12alpha-Trihydroxy-5beta-24-oxocholestanoyl-CoA  (cytosol)
   Genes: NZ_CP004387_1_1483149_1484333 or NZ_CP004387_1_3653973_3655148

38. acetyl-CoA C-acyltransferase, putative / 3-ketoacyl-CoA thiolase, putative (rxn03288_c0), EC 2.3.1.16
   CoA + 3alpha,7alpha-Dihydroxy-5beta-24-oxocholestanoyl-CoA -> Propionyl-CoA + Chenodeoxyglycocholoyl-CoA  (cytosol)

39. 4,8,12-Trimethyltridecanoyl-CoA:propanoyl-CoA C2-4,8,12-trimethyltridecanoyltransferase (rxn03636_c0), EC 2.3.1.176, 2.3.1.154
   Propionyl-CoA + 4,8,12-Trimethyltridecanoyl-CoA <-> CoA + 3-Oxopristanoyl-CoA  (cytosol)
   Genes: NZ_CP004387_1_1483149_1484333 or NZ_CP004387_1_3653973_3655148

40. Propanoyl-CoA:acetyl-CoA C-acyltransferase (rxn14138_c0), EC 2.3.1.176, 2.3.1.154
   Propionyl-CoA + Chenodeoxycholoyl-CoA <-> CoA + 3alpha,7alpha-Dihydroxy-5beta-24-oxocholestanoyl-CoA  (cytosol)
   Genes: NZ_CP004387_1_1483149_1484333 or NZ_CP004387_1_3653973_3655148

Genes: NZ_CP004387_1_1483149_1484333, NZ_CP004387_1_3653973_3655148